# Fluorobenzoate degradation - Polaromonas sp. SP1
KEGG pathway pos00364
Organism: Polaromonas sp. SP1 (Prokaryotes > Bacteria > Betaproteobacteria > Polaromonas)
The steps and any description are KEGG's general ones. This genome's genes are matched to them by orthology.
Class: Metabolism > Xenobiotics biodegradation and metabolism

## Reactions
  5-Fluoromuconolactone => 2-Maleylacetate. 5-Fluoromuconolactone + H2O <=> 2-Maleylacetate + Hydrofluoric acid (R08120, EC 3.1.1.45). Catalysed by carboxymethylenebutenolidase: DT070_00420, DT070_05585, DT070_18745.
  4-Fluoromuconolactone => 2-Maleylacetate. 4-Fluoromuconolactone + H2O <=> 2-Maleylacetate + Hydrofluoric acid (R08121, EC 3.1.1.45). Catalysed by carboxymethylenebutenolidase: DT070_00420, DT070_05585, DT070_18745.
